Valine, leucine and isoleucine biosynthesis in Clostridium butyricum
Subsystem of Clostridium_butyricum_strain_KNU-L09_SEED_model (Waschina/gapseqEval), a genome-scale metabolic model of Clostridium butyricum. It holds 7 reactions and 5 genes.
The model file names no subsystems; reactions are grouped by the subsystem or pathway that their identifiers have in BiGG, VMH, KEGG or MetaCyc, so a group may be only a fragment of its pathway.

- H2O + Acetyl-CoA + 3-Methyl-2-oxobutanoate -> CoA + H+ + 2-Isopropylmalate in the cytosol_0. acetyl CoA 3 methyl 2 oxobutanoate C acetyltransferase thioester hydrolysing carboxymethyl forming (EC 2.3.3.13, 4.1.3.12), encoded by fig|1492.48.peg.1882.
- 2-Isopropylmalate <-> H2O + 2-Isopropylmaleate in the cytosol_0. 2-Isopropylmalate hydro-lyase (EC 4.2.1.33), encoded by fig|1492.48.peg.520 or fig|1492.48.peg.519 or (fig|1492.48.peg.519 and fig|1492.48.peg.520).
- 3-Isopropylmalate <-> H2O + 2-Isopropylmaleate in the cytosol_0. 3-Isopropylmalate hydro-lyase (EC 4.2.1.33), encoded by fig|1492.48.peg.520 or fig|1492.48.peg.519 or (fig|1492.48.peg.520 and fig|1492.48.peg.519).
- NAD + 3-Isopropylmalate <-> NADH + H+ + 2-isopropyl-3-oxosuccinate in the cytosol_0. 3-Isopropylmalate:NAD+ oxidoreductase (EC 1.1.1.85), encoded by fig|1492.48.peg.521 or fig|1492.48.peg.521.
- H+ + 2-isopropyl-3-oxosuccinate -> CO2 + 4MOP in the cytosol_0. 2-Oxo-4-methyl-3-carboxypentanoate decarboxylation, encoded by fig|1492.48.peg.521.
- 2,3-Dihydroxy-3-methylvalerate -> H2O + 3MOP in the cytosol_0. 2 3 Dihydroxy 3 methylpentanoate hydro lyase (EC 4.2.1.9), encoded by fig|1492.48.peg.522.
- NADH + CO2 + 2-Oxobutyrate <-> NAD + D-erythro-3-Methylmalate in the cytosol_0. 2R 3S 3 methylmalate NAD plus oxidoreductase (EC 1.1.1.85), encoded by fig|1492.48.peg.521.

Genes: fig|1492.48.peg.1882, fig|1492.48.peg.520, fig|1492.48.peg.519, fig|1492.48.peg.521, fig|1492.48.peg.522